One subsystem of AGORA2 Bacillus cereus HuA2 1, a genome-scale metabolic model of Bacillus cereus HuA2 1, version 2.01: 4 reactions and 7 genes.

- Adenine + 5-Phospho-alpha-D-ribose 1-diphosphate → AMP + Diphosphate in the cytosol. Adenine Phosphoribosyltransferase (EC 2.4.2.7, 2.4.2.8), encoded by IG3_RS19830 or WP_002015305.1.
- Guanine + 5-Phospho-alpha-D-ribose 1-diphosphate → GMP + Diphosphate in the cytosol. Guanine Phosphoribosyltransferase (EC 2.4.2.22, 2.4.2.7, 2.4.2.8), encoded by IG3_RS21880 or IG3_RS22335.
- Hypoxanthine + 5-Phospho-alpha-D-ribose 1-diphosphate → IMP + Diphosphate in the cytosol. Hypoxanthine Phosphoribosyltransferase (Hypoxanthine) (EC 2.4.2.8), encoded by IG3_RS21880 or IG3_RS22335.
- 5-Phospho-alpha-D-ribose 1-diphosphate + uracil → Diphosphate + UMP in the cytosol. uracil phosphoribosyltransferase (EC 2.4.2.9), encoded by (WP_002139017.1 or IG3_RS16930 or IG3_RS23555) and IG3_RS16930.

Subsystem: Nucleotide salvage pathway